Lipopolysaccharide Biosynthesis / Recycling in Escherichia coli str. K-12 substr. MG1655
Subsystem of galaerobicNH4 (SBRG/MetPath), a genome-scale metabolic model of Escherichia coli str. K-12 substr. MG1655. It holds 71 reactions and 56 genes.

reaction | equation | compartment | EC | gene rule | PMID
ECAtpp: Enterobacterial common antigen transferase (flippase, cytoplasm to periplasm) | Undecaprenyl-diphospho N-acetylglucosamine-N-acetylmannosaminuronate-N-acetamido-4,6-dideoxy-D-galactose [cytosol] → Undecaprenyl-diphospho N-acetylglucosamine-N-acetylmannosaminuronate-N-acetamido-4,6-dideoxy-D-galactose [periplasm] | several | - | wzxE [b3792] | -
ECAP1pp: Enterobacterial common antigen polymerase (periplasm) | 2 Undecaprenyl-diphospho N-acetylglucosamine-N-acetylmannosaminuronate-N-acetamido-4,6-dideoxy-D-galactose → (enterobacterial common antigen)x2 undecaprenyl-diphosphate + H+ + Undecaprenyl diphosphate | periplasm | - | wzyE [b3793] and wzzE [b3785] | -
ECAP2pp: Enterobacterial common antigen polymerase (periplasm) | (enterobacterial common antigen)x2 undecaprenyl-diphosphate + Undecaprenyl-diphospho N-acetylglucosamine-N-acetylmannosaminuronate-N-acetamido-4,6-dideoxy-D-galactose → (enterobacterial common antigen)x3 undecaprenyl-diphosphate + H+ + Undecaprenyl diphosphate | periplasm | - | wzyE [b3793] and wzzE [b3785] | -
ECAP3pp: Enterobacterial common antigen polymerase (periplasm) | (enterobacterial common antigen)x3 undecaprenyl-diphosphate + Undecaprenyl-diphospho N-acetylglucosamine-N-acetylmannosaminuronate-N-acetamido-4,6-dideoxy-D-galactose → (enterobacterial common antigen)x4 undecaprenyl-diphosphate + H+ + Undecaprenyl diphosphate | periplasm | - | wzyE [b3793] and wzzE [b3785] | -
ECA4OALpp: Enterobacterial common antigen (x4) O-antigen ligase (periplasm) | Core oligosaccharide lipid A + (enterobacterial common antigen)x4 undecaprenyl-diphosphate → (enterobacterial common antigen)x4 core oligosaccharide lipid A + H+ + Undecaprenyl diphosphate | periplasm | - | waaL [b3622] | -
ECA4COLIPAabctex: Enterobacterial common antigen (x4) core oligosaccharide lipid A transport via ABC system (periplasm to extracellular) | ATP [cytosol] + H2O [cytosol] + (enterobacterial common antigen)x4 core oligosaccharide lipid A [periplasm] → ADP [cytosol] + H+ [cytosol] + Phosphate [cytosol] + (enterobacterial common antigen)x4 core oligosaccharide lipid A [extracellular space] | several | - | lptA [b3200] and lptB [b3201] and lptC [b3199] and lptF [b4261] and lptG [b4262] | -
COLIPAKpp: Lipid A core kinase (periplasm) | Core oligosaccharide lipid A + Undecaprenyl diphosphate → Core oligosaccharide lipid A diphosphate + Undecaprenyl phosphate | periplasm | - | lpxT [b2174] | -
COLIPAPabctex: Core oligosaccharide lipid A diphosphate transport via ABC system (periplasm to extracellular) | ATP [cytosol] + H2O [cytosol] + Core oligosaccharide lipid A diphosphate [periplasm] → ADP [cytosol] + H+ [cytosol] + Phosphate [cytosol] + Core oligosaccharide lipid A diphosphate [extracellular space] | several | - | lptA [b3200] and lptB [b3201] and lptC [b3199] and lptF [b4261] and lptG [b4262] | -
UDCPPtppi: Undecaprenyl phosphate transport (cytoplasm to periplasm) | Undecaprenyl phosphate [periplasm] → Undecaprenyl phosphate [cytosol] | several | - | - | -
UPLA4FNT: Undecaprenyl phosphate-L-Ara4FN transferase | Undecaprenyl phosphate + Uridine 5''-diphospho-{beta}-4-deoxy-4-formamido-L-arabinose → Undecaprenyl phosphate-4-amino-4-formyl-L-arabinose + UDP | cytosol | - | arnC [b2254] | -
UPLA4FNF: Undecaprenyl phosphate-L-Ara4FN formylase | H2O + Undecaprenyl phosphate-4-amino-4-formyl-L-arabinose → Formate + Undecaprenyl phosphate-4-amino-4-deoxy-L-arabinose | cytosol | - | arnD [b2256] | -
ULA4Ntppi: Transport (cytoplasm to periplasm) | Undecaprenyl phosphate-4-amino-4-deoxy-L-arabinose [cytosol] → Undecaprenyl phosphate-4-amino-4-deoxy-L-arabinose [periplasm] | several | - | arnE [b4544] and arnF [b2258] | -
LA4NTpp: 4-amino-4-deoxy-L-arabinotransferase (LPS lipid A modification, periplasmic face of membrane)) | Core oligosaccharide lipid A + Undecaprenyl phosphate-4-amino-4-deoxy-L-arabinose → 4-Amino-4-deoxy-L-arabinose modified core oligosaccharide lipid A + Undecaprenyl phosphate | periplasm | - | arnT [b2257] | -
ACOLIPAabctex: Arabinose modified core oligosaccharide lipid A transport via ABC system (periplasm to extracellular) | ATP [cytosol] + H2O [cytosol] + 4-Amino-4-deoxy-L-arabinose modified core oligosaccharide lipid A [periplasm] → ADP [cytosol] + H+ [cytosol] + Phosphate [cytosol] + 4-Amino-4-deoxy-L-arabinose modified core oligosaccharide lipid A [extracellular space] | several | - | lptA [b3200] and lptB [b3201] and lptC [b3199] and lptF [b4261] and lptG [b4262] | -
K2L4Aabctex: KDO(2)-lipid IV A transport via ABC system (periplasm to extracellular) | ATP [cytosol] + H2O [cytosol] + KDO(2)-lipid IV(A) [periplasm] → ADP [cytosol] + H+ [cytosol] + Phosphate [cytosol] + KDO(2)-lipid IV(A) [extracellular space] | several | - | lptA [b3200] and lptB [b3201] and lptC [b3199] and lptF [b4261] and lptG [b4262] | -
KDOPS: 3-deoxy -D-manno-octulosonic -acid 8-phosphate synthase | D-Arabinose 5-phosphate + H2O + Phosphoenolpyruvate → 3-Deoxy-D-manno-octulosonate 8-phosphate + Phosphate | cytosol | 2.5.1.55 | kdsA [b1215] | -
KDOPP: 3-deoxy-manno-octulosonate-8-phosphatase | H2O + 3-Deoxy-D-manno-octulosonate 8-phosphate → 3-Deoxy-D-manno-2-octulosonate + Phosphate | cytosol | 3.1.3.45 | kdsC [b3198] | -
KDOCT2: 3-deoxy-manno-octulosonate cytidylyltransferase | CTP + 3-Deoxy-D-manno-2-octulosonate → CMP-3-deoxy-D-manno-octulosonate + Diphosphate | cytosol | 2.7.7.38 | kdsB [b0918] | -
MOAT: 3-deoxy-D-manno-octulosonic acid transferase | CMP-3-deoxy-D-manno-octulosonate + 2,3,2'3'-Tetrakis(beta-hydroxymyristoyl)-D-glucosaminyl-1,6-beta-D-glucosamine 1,4'-bisphosphate → CMP + H+ + KDO-lipid IV(A) | cytosol | 2.4.99.12 | waaA [b3633] | -
MOAT2: 3-deoxy-D-manno-octulosonic acid transferase | CMP-3-deoxy-D-manno-octulosonate + KDO-lipid IV(A) → CMP + H+ + KDO(2)-lipid IV(A) | cytosol | 2.4.99.13 | waaA [b3633] | -
EDTXS1: Endotoxin Synthesis (lauroyl transferase) | Dodecanoyl-ACP (n-C12:0ACP) + KDO(2)-lipid IV(A) → Acyl carrier protein + KDO(2)-lipid IV(A) with laurate | cytosol | 2.3.1.241 | lpxL [b1054] | -
UAGAAT: UDP-N-acetylglucosamine acyltransferase | (R)-3-Hydroxytetradecanoyl-[acyl-carrier protein] + UDP-N-acetyl-D-glucosamine ⇌ Acyl carrier protein + UDP-3-O-(3-hydroxytetradecanoyl)-N-acetylglucosamine | cytosol | 2.3.1.129 | acpP [b1094] and lpxA [b0181] | -
UHGADA: UDP-3-O-acetylglucosamine deacetylase | H2O + UDP-3-O-(3-hydroxytetradecanoyl)-N-acetylglucosamine → Acetate + UDP-3-O-(3-hydroxytetradecanoyl)-D-glucosamine | cytosol | 3.5.1.108 | lpxC [b0096] | -
U23GAAT: UDP-3-O-(3-hydroxymyristoyl)glucosamine acyltransferase | (R)-3-Hydroxytetradecanoyl-[acyl-carrier protein] + UDP-3-O-(3-hydroxytetradecanoyl)-D-glucosamine → Acyl carrier protein + H+ + UDP-2,3-bis(3-hydroxytetradecanoyl)glucosamine | cytosol | 2.3.1.191 | lpxD [b0179] | -
LPADSS: Lipid A disaccaride synthase | 2,3-Bis(3-hydroxytetradecanoyl)-beta-D-glucosaminyl 1-phosphate + UDP-2,3-bis(3-hydroxytetradecanoyl)glucosamine → H+ + Lipid A Disaccharide + UDP | cytosol | 2.4.1.182 | lpxB [b0182] | -
TDSK: Tetraacyldisaccharide 4'kinase | ATP + Lipid A Disaccharide → ADP + H+ + 2,3,2'3'-Tetrakis(beta-hydroxymyristoyl)-D-glucosaminyl-1,6-beta-D-glucosamine 1,4'-bisphosphate | cytosol | 2.7.1.130 | lpxK [b0915] | -
USHD: UDP-sugar hydrolase | H2O + UDP-2,3-bis(3-hydroxytetradecanoyl)glucosamine → 2 H+ + 2,3-Bis(3-hydroxytetradecanoyl)-beta-D-glucosaminyl 1-phosphate + UMP | cytosol | 3.6.1.54 | lpxH [b0524] | -
EDTXS2: Endotoxin Synthesis (myristoyl transferase) | KDO(2)-lipid IV(A) with laurate + Myristoyl-ACP (n-C14:0ACP) → Acyl carrier protein + KDO(2)-lipid (A) | cytosol | 2.3.1.243 | lpxM [b1855] | -
HEPT1: Heptosyltransferase I (LPS core synthesis) | ADP-L-glycero-D-manno-heptose + KDO(2)-lipid (A) → ADP + H+ + Heptosyl-kdo2-lipidA | cytosol | 2.4 | waaC [b3621] | -
HEPT2: Heptosyltransferase II (LPS core synthesis) | ADP-L-glycero-D-manno-heptose + Heptosyl-kdo2-lipidA → ADP + H+ + Heptosyl-heptosyl-kdo2-lipidA | cytosol | 2 | waaF [b3620] | -
HEPK1: LPS heptose kinase I (LPS core synthesis) | ATP + Heptosyl-heptosyl-kdo2-lipidA → ADP + H+ + Phospho-heptosyl-heptosyl-kdo2-lipidA | cytosol | - | waaP [b3630] | -
HEPT3: Heptosyltransferase III (LPS core synthesis) | ADP-L-glycero-D-manno-heptose + Phospho-heptosyl-heptosyl-kdo2-lipidA → ADP + H+ + Heptosyl-phospho-heptosyl-heptosyl-kdo2-lipidA | cytosol | - | waaQ [b3632] | -
HEPK2: LPS heptose kinase II (LPS core synthesis) | ATP + Heptosyl-phospho-heptosyl-heptosyl-kdo2-lipidA → ADP + H+ + Phospho-heptosyl-phospho-heptosyl-heptosyl-kdo2-lipidA | cytosol | - | waaY [b3625] | -
MOAT3C: 3-deoxy-D-manno-octulosonic acid transferase III (LPS core biosynthesis) | CMP-3-deoxy-D-manno-octulosonate + Phospho-heptosyl-phospho-heptosyl-heptosyl-kdo2-lipidA → CMP + H+ + Kdo-phospho-heptosyl-phospho-heptosyl-heptosyl-kdo2-lipidA | cytosol | - | waaZ [b3624] | -
RHAT1: Rhamnosyltransferase I (LPS core biosynthesis) | DTDP-L-rhamnose + Kdo-phospho-heptosyl-phospho-heptosyl-heptosyl-kdo2-lipidA → DTDP + H+ + Inner core oligosaccharide lipid A (E coli) | cytosol | - | waaS [b3629] | -
GLCTR1: Glucosyltransferase I (LPS core synthesis) | Inner core oligosaccharide lipid A (E coli) + UDPglucose → Glucosyl-inner core oligosaccharide lipid A + H+ + UDP | cytosol | - | waaG [b3631] | -
GALT1: Galactosyltransferase I (LPS core synthesis) | Glucosyl-inner core oligosaccharide lipid A + UDPglucose → Galactosyl-glucosyl-inner core oligosaccharide lipid A + H+ + UDP | cytosol | - | waaB [b3628] | -
GLCTR2: Glucosyltransferase II (LPS core synthesis) | Galactosyl-glucosyl-inner core oligosaccharide lipid A + UDPglucose → Glucosyl-galactosyl-glucosyl-inner core oligosaccharide lipid A + H+ + UDP | cytosol | - | waaO [b3627] | -
GLCTR3: Glucosyltransferase III (LPS core synthesis) | Glucosyl-galactosyl-glucosyl-inner core oligosaccharide lipid A + UDPglucose → Glucosyl-glucosyl-galactosyl-glucosyl-inner core oligosaccharide lipid A + H+ + UDP | cytosol | - | waaJ [b3626] | -
HEPT4: Heptosyltransferase IV (LPS core synthesis) | ADP-L-glycero-D-manno-heptose + Glucosyl-glucosyl-galactosyl-glucosyl-inner core oligosaccharide lipid A → ADP + Core oligosaccharide lipid A + H+ | cytosol | 2.4.1.56 | waaU [b3623] | -
COLIPAabcpp: Core oligosaccharide lipid A transport via ABC system (periplasm) | ATP [cytosol] + Core oligosaccharide lipid A [cytosol] + H2O [cytosol] → ADP [cytosol] + H+ [cytosol] + Phosphate [cytosol] + Core oligosaccharide lipid A [periplasm] | several | - | msbA [b0914] | -
COLIPAabctex: Core oligosaccharide lipid A transport via ABC system (periplasm to extracellular) | ATP [cytosol] + H2O [cytosol] + Core oligosaccharide lipid A [periplasm] → ADP [cytosol] + H+ [cytosol] + Phosphate [cytosol] + Core oligosaccharide lipid A [extracellular space] | several | - | lptA [b3200] and lptB [b3201] and lptC [b3199] and lptF [b4261] and lptG [b4262] | -
LIPAHT2ex: Core oligosaccharide lipid A:hexadecanoate transferase (n-C16:0) (extracellular membrane) | Core oligosaccharide lipid A + H+ + Hexadecanoate (n-C16:0) → H2O + Hepta-acylated core oligosaccharide lipid A (E. coli) | extracellular space | - | pagP [b0622] | -
O16A4Lpp: O16 anitgen (x4) ligase (periplasm) | Core oligosaccharide lipid A + (O16 antigen)x4 undecaprenyl diphosphate → H+ + (O16 antigen)x4 core oligosaccharide lipid A + Undecaprenyl diphosphate | periplasm | - | waaL [b3622] | -
O16A4COLIPAabctex: O16 antigen (x4) core oligosaccharide lipid A transport via ABC system (periplasm to extracellular) | ATP [cytosol] + H2O [cytosol] + (O16 antigen)x4 core oligosaccharide lipid A [periplasm] → ADP [cytosol] + H+ [cytosol] + Phosphate [cytosol] + (O16 antigen)x4 core oligosaccharide lipid A [extracellular space] | several | - | lptA [b3200] and lptB [b3201] and lptC [b3199] and lptF [b4261] and lptG [b4262] | -
LIPAabcpp: Lipid A transport via ABC system (periplasm) | ATP [cytosol] + H2O [cytosol] + KDO(2)-lipid (A) [cytosol] → ADP [cytosol] + H+ [cytosol] + Phosphate [cytosol] + KDO(2)-lipid (A) [periplasm] | several | - | msbA [b0914] | -
LIPAabctex: Lipid A transport via ABC system (periplasm to extracellular) | ATP [cytosol] + H2O [cytosol] + KDO(2)-lipid (A) [periplasm] → ADP [cytosol] + H+ [cytosol] + Phosphate [cytosol] + KDO(2)-lipid (A) [extracellular space] | several | - | lptA [b3200] and lptB [b3201] and lptC [b3199] and lptF [b4261] and lptG [b4262] | -
LIPAHTex: Lipid A:hexadecanoate transferase (n-C16:0) (extracellular membrane) | H+ + Hexadecanoate (n-C16:0) + KDO(2)-lipid (A) → H2O + Hepta-acylated KDO(2)-lipid (A) | extracellular space | - | pagP [b0622] | -
PETNT161pp: Phosphoethanolamine transferase (c-C16:1) | KDO(2)-lipid (A) + Phosphatidylethanolamine (dihexadec-9enoyl, n-C16:1) → 1,2-Diacyl-sn-glycerol (dihexadec-9-enoyl, n-C16:1) + Phosphoethanolamine KDO(2)-lipid (A) | periplasm | - | eptB [b3546] | -
ENLIPAabctex: Phosphoethanolamine lipid A transport via ABC system (periplasm to extracellular) | ATP [cytosol] + H2O [cytosol] + Phosphoethanolamine KDO(2)-lipid (A) [periplasm] → ADP [cytosol] + H+ [cytosol] + Phosphate [cytosol] + Phosphoethanolamine KDO(2)-lipid (A) [extracellular space] | several | - | lptA [b3200] and lptB [b3201] and lptC [b3199] and lptF [b4261] and lptG [b4262] | -
PETNT181pp: Phosphoethanolamine transferase (c-C16:1) | KDO(2)-lipid (A) + Phosphatidylethanolamine (dioctadec-11-enoyl, n-C18:1) → 1,2-Diacyl-sn-glycerol (dioctadec-11-enoyl, n-C18:1) + Phosphoethanolamine KDO(2)-lipid (A) | periplasm | - | eptB [b3546] | -
EDTXS3: Endotoxin Synthesis (palmitoleoyl ACP) | Cis-hexadec-9-enoyl-[acyl-carrier protein] (n-C16:1) + KDO(2)-lipid IV(A) → Acyl carrier protein + KDO(2)-lipid IV(A) with palmitoleoyl | cytosol | - | lpxP [b2378] | -
EDTXS4: Endotoxin Synthesis (myristoyl transferase) | KDO(2)-lipid IV(A) with palmitoleoyl + Myristoyl-ACP (n-C14:0ACP) → Acyl carrier protein + Cold adapted KDO(2)-lipid (A) | cytosol | - | lpxM [b1855] | -
LIPACabcpp: Lipid (cold) A transport via ABC system (periplasm) | ATP [cytosol] + H2O [cytosol] + Cold adapted KDO(2)-lipid (A) [cytosol] → ADP [cytosol] + H+ [cytosol] + Phosphate [cytosol] + Cold adapted KDO(2)-lipid (A) [periplasm] | several | - | msbA [b0914] | -
CLIPAabctex: Cold lipid A transport via ABC system (periplasm to extracellular) | ATP [cytosol] + H2O [cytosol] + Cold adapted KDO(2)-lipid (A) [periplasm] → ADP [cytosol] + H+ [cytosol] + Phosphate [cytosol] + Cold adapted KDO(2)-lipid (A) [extracellular space] | several | - | lptA [b3200] and lptB [b3201] and lptC [b3199] and lptF [b4261] and lptG [b4262] | -
O16AT: Rhamanosyl-N-acetylglucosamyl-undecaprenyl diphosphate O-acetyltransferase (LPS O16 antigen biosynthesis) | Acetyl-CoA + Rhamanosyl-N-acetylglucosamyl-undecaprenyl diphosphate → O-acetyl-rhamanosyl-N-acetylglucosamyl-undecaprenyl diphosphate + CoA | cytosol | - | wbbJ [b2033] | -
O16GLCT1: Glucosyltransferase I (LPS O16 antigen biosynthesis) | O-acetyl-rhamanosyl-N-acetylglucosamyl-undecaprenyl diphosphate + UDPglucose → Glucosyl-O-acetyl-rhamanosyl-N-acetylglucosamyl-undecaprenyl diphosphate + H+ + UDP | cytosol | - | wbbK [b2032] | -
O16GALFT: Galactofuranosyltransferase (LPS O16 antigen biosynthesis) | Glucosyl-O-acetyl-rhamanosyl-N-acetylglucosamyl-undecaprenyl diphosphate + UDP-D-galacto-1,4-furanose → Galactofuranosyl-glucosyl-O-acetyl-rhamanosyl-N-acetylglucosamyl-undecaprenyl diphosphate + H+ + UDP | cytosol | - | wbbI [b2034] | -
O16GLCT2: Glucosyltransferase II (LPS O16 antigen biosynthesis) | Galactofuranosyl-glucosyl-O-acetyl-rhamanosyl-N-acetylglucosamyl-undecaprenyl diphosphate + UDPglucose → H+ + O16 antigen undecaprenyl diphosphate + UDP | cytosol | - | - | -
O16AUNDtpp: O16 antigen (flippase, cytoplasm to periplasm) | O16 antigen undecaprenyl diphosphate [cytosol] → O16 antigen undecaprenyl diphosphate [periplasm] | several | - | rfbX [b2037] | -
O16AP1pp: O16 antigen polymerase (periplasm) | 2 O16 antigen undecaprenyl diphosphate → H+ + (O16 antigen)x2 undecaprenyl diphosphate + Undecaprenyl diphosphate | periplasm | - | wbbH [b2035] and wzzB [b2027] | -
O16AP2pp: O16 antigen polymerase (periplasm) | (O16 antigen)x2 undecaprenyl diphosphate + O16 antigen undecaprenyl diphosphate → H+ + (O16 antigen)x3 undecaprenyl diphosphate + Undecaprenyl diphosphate | periplasm | - | wbbH [b2035] and wzzB [b2027] | -
O16AP3pp: O16 antigen polymerase (periplasm) | (O16 antigen)x3 undecaprenyl diphosphate + O16 antigen undecaprenyl diphosphate → H+ + (O16 antigen)x4 undecaprenyl diphosphate + Undecaprenyl diphosphate | periplasm | - | wbbH [b2035] and wzzB [b2027] | -
S7PI: Sedoheptulose 7-phosphate isomerase | Sedoheptulose 7-phosphate → D-Glycero-D-manno-heptose 7-phosphate | cytosol | 5.3.1.28 | gmhA [b0222] | -
GMHEPK: D-glycero-D-manno-heptose 7-phosphate kinase | ATP + D-Glycero-D-manno-heptose 7-phosphate → ADP + D-Glycero-D-manno-heptose 1,7-bisphosphate + H+ | cytosol | - | hldE [b3052] | -
GMHEPPA: D-glycero-D-manno-heptose 1,7-bisphosphate phosphatase | D-Glycero-D-manno-heptose 1,7-bisphosphate + H2O → D-Glycero-D-manno-heptose 1-phosphate + Phosphate | cytosol | - | gmhB [b0200] | -
GMHEPAT: D-glycero-D-manno-hepose 1-phosphate adenyltransferase | ATP + D-Glycero-D-manno-heptose 1-phosphate + H+ → ADP-D-glycero-D-manno-heptose + Diphosphate | cytosol | 2.7.7.70 | hldE [b3052] | -
AGMHE: ADP-D-glycero-D-manno-heptose epimerase | ADP-D-glycero-D-manno-heptose → ADP-L-glycero-D-manno-heptose | cytosol | 5.1.3.20 | rfaD [b3619] | -
UDPGDC: UDP-glucuronate C-4'' decarboxylase | NAD+ + UDP-D-glucuronate → CO2 + NADH + UDP-4-keto-pyranose | cytosol | 1.1.1.305 | arnA [b2255] | -
UDPKAAT: UDP-4''-ketopentose:UDP-4-amino-4-deoxy-L-arabinose aminotransferase | L-Glutamate + UDP-4-keto-pyranose ⇌ 2-Oxoglutarate + Uridine 5''-diphospho-{beta}-4-deoxy-4-amino-L-arabinose | cytosol | 2.6.1.87 | arnB [b2253] | -
ULA4NFT: UDP-L-Ara4N formyltransferase | 10-Formyltetrahydrofolate + Uridine 5''-diphospho-{beta}-4-deoxy-4-amino-L-arabinose → H+ + 5,6,7,8-Tetrahydrofolate + Uridine 5''-diphospho-{beta}-4-deoxy-4-formamido-L-arabinose | cytosol | 2.1.2.13 | arnA [b2255] | -